Amino sugar and nucleotide sugar metabolism in Kluyveromyces marxianus
Subsystem of The Consensus Genome-Scale Metabolic Model of Kluyveromyces marxianus (LabFisUFV/KmarxianusEthanol), a genome-scale metabolic model of Kluyveromyces marxianus. It holds 22 reactions and 13 genes.

reaction | equation | compartment | EC | gene rule | PMID
r_0117: ATP:D-glucosamine 6-phosphotransferase | ATP + H+ + D-glucosamine + 1.52884 prot_W0TF55 => ADP + alpha-D-glucosamine 6-phosphate | cytoplasm | 2.7.1.1, 2.7.1.8 | HXK1 | -
r_0116: D-glucosamine-6-phosphate aminohydrolase (ketol isomerizing); | alpha-D-glucosamine 6-phosphate + H2O + 2.20944 prot_standard => ammonium + D-fructose 6-phosphate + H+ | cytoplasm | 3.5.99.6 | - | -
r_0116_REV: D-glucosamine-6-phosphate aminohydrolase (ketol isomerizing); (reversible) | ammonium + D-fructose 6-phosphate + H+ + 2.20944 prot_standard => alpha-D-glucosamine 6-phosphate + H2O | cytoplasm | 3.5.99.6 | - | -
r_0118: acetyl-CoA:D-glucosamine-6-phosphate N-acetyltransferase | acetyl-CoA + alpha-D-glucosamine 6-phosphate + 0.616596 prot_W0T8T2 => CoA + 2 H+ + N-acetyl-D-glucosamine 6-phosphate | cytoplasm | 2.3.1.4 | GNA1 | -
r_0119: N-Acetyl-D-glucosamine 1-phosphate 1,6-phosphomutase | 2 H+ + N-acetyl-D-glucosamine 6-phosphate + 2.87292 prot_W0TFE1 => N-acetyl-alpha-D-glucosamine 1-phosphate | cytoplasm | 5.4.2.3 | PCM1 | -
r_0114: UTP:N-acetyl-alpha-D-glucosamine-1-phosphate uridylyltransferase | N-acetyl-alpha-D-glucosamine 1-phosphate + UTP + 6.74659 prot_W0T8F2 => diphosphate + H+ + UDP-N-acetyl-alpha-D-glucosamine | cytoplasm | 2.7.7.23 | QRI1 | -
r_0115: UDP-N-acetyl-D-glucosamine 4-epimerase | UDP-N-acetyl-alpha-D-glucosamine + 0.513153 prot_W0T5V9 => UDP-N-acetyl-D-galactosamine | cytoplasm | 5.1.3.2, 5.1.3.7 | GAL10 | -
r_0115_REV: UDP-N-acetyl-D-glucosamine 4-epimerase (reversible) | UDP-N-acetyl-D-galactosamine + 0.513153 prot_W0T5V9 => UDP-N-acetyl-alpha-D-glucosamine | cytoplasm | 5.1.3.2, 5.1.3.7 | GAL10 | -
r_0121_EXP_1: UDP-N-acetyl-alpha-D-glucosamine[c] => chitin[c]+UDP[c] | UDP-N-acetyl-alpha-D-glucosamine + 2.42147 prot_W0TBP1 => chitin + H+ + UDP | cytoplasm | - | CHS1 | -
r_0120_EXP_1: chitin[c]+H2O[c]<=>N-acetyl-D-glucosamine[c] | chitin + H2O + 2.73157 prot_W0T491 => N-acetyl-D-glucosamine | cytoplasm | - | CTS1 | -
r_0120_REV_EXP_1: chitin[c]+H2O[c]<=>N-acetyl-D-glucosamine[c] (reversible) | N-acetyl-D-glucosamine + 17.1761 prot_W0T491 => chitin + H2O | cytoplasm | - | CTS1 | -
r_0120_EXP_2: chitin[c]+H2O[c]<=>N-acetyl-D-glucosamine[c] | chitin + H2O + 2.55419 prot_W0T6N2 => N-acetyl-D-glucosamine | cytoplasm | - | CTS2 | -
r_0120_REV_EXP_2: chitin[c]+H2O[c]<=>N-acetyl-D-glucosamine[c] (reversible) | N-acetyl-D-glucosamine + 3.08519 prot_W0T6N2 => chitin + H2O | cytoplasm | - | CTS2 | -
r_0121_EXP_2: UDP-N-acetyl-alpha-D-glucosamine[c] => chitin[c]+UDP[c] | UDP-N-acetyl-alpha-D-glucosamine + 1.61028 prot_W0T4E8 => chitin + H+ + UDP | cytoplasm | - | CHS2 | -
r_0121_EXP_3: UDP-N-acetyl-alpha-D-glucosamine[c] => chitin[c]+UDP[c] | UDP-N-acetyl-alpha-D-glucosamine + 4.10625 prot_W0T5D7 => chitin + H+ + UDP | cytoplasm | - | CHS3 | -
r_0119_REV: N-Acetyl-D-glucosamine 1-phosphate 1,6-phosphomutase (reversible) | N-acetyl-alpha-D-glucosamine 1-phosphate + 2.90627 prot_W0TFE1 => 2 H+ + N-acetyl-D-glucosamine 6-phosphate | cytoplasm | 5.4.2.3 | PCM1 | -
r_0113_EXP_1: NADH:ferricytochrome-b5 oxidoreductase | NADH [cytoplasm] + 2 ferricytochrome b5 [mitochondrion] + 1.43489 prot_W0T9S4 [cytoplasm] => H+ [mitochondrion] + NAD [mitochondrion] + 2 ferrocytochrome b5 [mitochondrion] | several | 1.6.2.2 | CBR1 | -
r_0113_REV_EXP_1: NADH:ferricytochrome-b5 oxidoreductase (reversible) | H+ [mitochondrion] + NAD [mitochondrion] + 2 ferrocytochrome b5 [mitochondrion] + 1.43489 prot_W0T9S4 [cytoplasm] => NADH [cytoplasm] + 2 ferricytochrome b5 [mitochondrion] | several | 1.6.2.2 | CBR1 | -
r_0113_EXP_2: NADH:ferricytochrome-b5 oxidoreductase | NADH [cytoplasm] + 2 ferricytochrome b5 [mitochondrion] + 1.51243 prot_W0T804 [cytoplasm] => H+ [mitochondrion] + NAD [mitochondrion] + 2 ferrocytochrome b5 [mitochondrion] | several | 1.6.2.2 | MCR1 | -
r_0113_REV_EXP_2: NADH:ferricytochrome-b5 oxidoreductase (reversible) | H+ [mitochondrion] + NAD [mitochondrion] + 2 ferrocytochrome b5 [mitochondrion] + 1.51243 prot_W0T804 [cytoplasm] => NADH [cytoplasm] + 2 ferricytochrome b5 [mitochondrion] | several | 1.6.2.2 | MCR1 | -
r_0113_EXP_3: NADH:ferricytochrome-b5 oxidoreductase | NADH [cytoplasm] + 2 ferricytochrome b5 [mitochondrion] + 1.6227 prot_W0TFF3 [cytoplasm] => H+ [mitochondrion] + NAD [mitochondrion] + 2 ferrocytochrome b5 [mitochondrion] | several | 1.6.2.2 | PGA3 | -
r_0113_REV_EXP_3: NADH:ferricytochrome-b5 oxidoreductase (reversible) | H+ [mitochondrion] + NAD [mitochondrion] + 2 ferrocytochrome b5 [mitochondrion] + 1.6227 prot_W0TFF3 [cytoplasm] => NADH [cytoplasm] + 2 ferricytochrome b5 [mitochondrion] | several | 1.6.2.2 | PGA3 | -